Generated by homology with MetaCyc database (JunGeng/Microbiota-D3): folate transformations II
Organism: Acidaminococcus intestini
5 reactions and 5 genes.

1. 5,10-methylenetetrahydrofolate reductase;methylene tetrahydrofolate reductase (1.5.1.20-RXN), EC 1.5.1.20
   (-)CH2H4folate + NADH + H+ -> 5-METHYL-THF-GLU-N + NAD+  (system)
   Genes: NQ562_RS09775

2. cob(I)alamin-dependent methionine synthase (HOMOCYSMETB12-RXN), EC 2.1.1.13
   5-METHYL-THF-GLU-N + L-homocysteine -> L-methionine + H4PteGlun  (system)
   Genes: NQ562_RS09765

3. formate--tetrahydrofolate ligase;formate:tetrahydrofolate ligase;formyltetrahydrofolate synthetase;formate:tetrahydropteroylpolyglutamate ligase;formate-tetrahydrofolate ligase (FORMATETHFLIG-RXN), EC 6.3.4.3
   ATP + formate + H4PteGlun <-> ADP + FORMYL-THF-GLU-N + phosphate  (system)
   Genes: NQ562_RS00895

4. methenyl tetrahydrofolate cyclohydrolase;methenyltetrahydrofolate cyclohydrolase;5,10-methenyltetrahydrofolate 5-hydrolase (decyclizing);5,10-methenyl-tetrahydropteroyl-[gamma-Glu] 5-hydrolase (decyclizing) (METHENYLTHFCYCLOHYDRO-RXN), EC 3.5.4.9
   5-10-METHENYL-THF-GLU-N + H2O <-> FORMYL-THF-GLU-N + H+  (system)
   Genes: NQ562_RS00585 or NQ562_RS00900

5. NADP-dependent methylene tetrahydrofolate dehydrogenase;NADP+-dependent methylenetetrahydrofolate dehydrogenase;NADP-dependent methylenetetrahydrofolate dehydrogenase;5,10-methylenetetrahydrofolate:NADP+ oxidoreductase (METHYLENETHFDEHYDROG-NADP-RXN), EC 1.5.1.5
   (-)CH2H4folate + NADP+ <-> 5-10-METHENYL-THF-GLU-N + NADPH  (system)
   Genes: NQ562_RS00585

Genes: NQ562_RS09765, NQ562_RS00895, NQ562_RS09775, NQ562_RS00585, NQ562_RS00900